Biosynthesis of unsaturated fatty acids - Maribacter sp. MJ134
KEGG pathway mare01040
Organism: Maribacter sp. MJ134 (Prokaryotes > Bacteria > Bacteroidota > Maribacter)
Derived from the reference map by orthology, which does not show that the pathway is active here.
Only part of this genome's gene assignments is listed here.
Class: Metabolism > Lipid metabolism

## Reactions
* (6Z,9Z,12Z,15Z,18Z,21Z)-Tetracosahexaenoyl-CoA => (2E,6Z,9Z,12Z,15Z,18Z,21Z)-Tetracosaheptaenoyl-CoA. (6Z,9Z,12Z,15Z,18Z,21Z)-Tetracosahexaenoyl-CoA + Oxygen <=> (2E,6Z,9Z,12Z,15Z,18Z,21Z)-Tetracosaheptaenoyl-CoA + Hydrogen peroxide (R07934, EC 1.3.3.6). Catalysed by acyl-CoA oxidase: EJ994_09865.
* (6Z,9Z,12Z,15Z,18Z)-Tetracosapentaenoyl-CoA => (2E,6Z,9Z,12Z,15Z,18Z)-Tetracosahexaenoyl-CoA. (6Z,9Z,12Z,15Z,18Z)-Tetracosapentaenoyl-CoA + Oxygen <=> (2E,6Z,9Z,12Z,15Z,18Z)-Tetracosahexaenoyl-CoA + Hydrogen peroxide (R07950, EC 1.3.3.6). Catalysed by acyl-CoA oxidase: EJ994_09865.
* Palmitoyl-CoA => Hexadecanoic acid. Palmitoyl-CoA + H2O <=> CoA + Hexadecanoic acid (R01274, EC 3.1.2.2, 3.1.2.-). Catalysed by acyl-CoA thioesterase I: EJ994_07775.
* Octadecanoyl-[acyl-carrier protein] => Oleoyl-[acyl-carrier protein]. Octadecanoyl-[acyl-carrier protein] + 2 Reduced ferredoxin + Oxygen + 2 H+ <=> Oleoyl-[acyl-carrier protein] + 2 Oxidized ferredoxin + 2 H2O (R03370, EC 1.14.19.2). Catalysed by acyl-[acyl-carrier protein] desaturase: EJ994_14550.
